A KEGG organism pathway
Organism: Listeria monocytogenes SLCC2540 (serotype 3b) (Prokaryotes > Bacteria > Bacilli > Listeria)
Derived from the reference map by orthology, which does not show that the pathway is active here.

Interactions and regulation (reference wiring, genes placed by orthology)
  Key: -> activation, -| inhibition, => induced expression, =| repressed expression, --- binding, -+- dissociation, ..> indirect effect, -/- lost interaction, ... state change.
  Orthophosphate is linked to phoR (relation type not given)
  phoR -> phoP (phosphorylation)
  Potassium cation -> kdpD
  kdpD -> kdpE (phosphorylation)
  kdpE => kdpA; kdpB; kdpC
  Bacitracin/Ramoplanin A2/Vancomycin is linked to LMOSLCC2540_1021 [liaS] (relation type not given)
  LMOSLCC2540_1021 [liaS] -> LMOSLCC2540_1022 [liaR] (phosphorylation)
  LMOSLCC2540_1022 [liaR] => LMOSLCC2540_1021 [liaS]; LMOSLCC2540_1022 [liaR]
  Oxygen is linked to resE (relation type not given)
  resE -> resD (phosphorylation)
  resD => ctaA
  LMOSLCC2540_0302 [vicK] -> LMOSLCC2540_0301 [vicR] (phosphorylation)
  virS -> virR (phosphorylation)
  virR => LMOSLCC2540_1827 [bceA]/LMOSLCC2540_2211 [bceA]; LMOSLCC2540_1826 [bceB]/LMOSLCC2540_2212 [bceB]
  the complex of cheA + LMOSLCC2540_0735 [mcp] -> cheY; cheV (phosphorylation)
  cheR -> LMOSLCC2540_0735 [mcp] (methylation)
  lisK -> lisR (phosphorylation)
  agrC -> agrA (phosphorylation)
  LMOSLCC2540_2085 [yesM] -> LMOSLCC2540_2084 [yesN] (phosphorylation)

Genes
  phoR (LMOSLCC2540_2533): two-component sensor histidine kinase [K07636; EC 2.7.13.3]
  phoP (LMOSLCC2540_2534): two-component response regulator [K07658]
  pstF (LMOSLCC2540_2532): phosphate ABC transporter, phosphate-binding protein [K02040]
  htrA (LMOSLCC2540_0306): serine protease [K04771; EC 3.4.21.107]
  flaA (LMOSLCC2540_0702): flagellin protein [K02406]
  motA (LMOSLCC2540_0697): chemotaxis protein [K02556]
  kdpD (LMOSLCC2540_2720): K+ channel sensor histidine kinase [K07646; EC 2.7.13.3]
  kdpE (LMOSLCC2540_2719): DNA-binding response regulator [K07667]
  kdpA (LMOSLCC2540_2723): K+-transporting ATPase, A subunit [K01546]
  kdpB (LMOSLCC2540_2722): K+-transporting ATPase, B subunit [K01547; EC 7.2.2.6]
  kdpC (LMOSLCC2540_2721): K+-transporting ATPase, C subunit [K01548]
  resE (LMOSLCC2540_2028): two-component sensor histidine kinase [K07651; EC 2.7.13.3]
  resD (LMOSLCC2540_2029): DNA-binding response regulator [K07775]
  ctaA (LMOSLCC2540_2151): cytochrome aa3 assembly protein [K02259; EC 1.17.99.9]
  LMOSLCC2540_0302: sensory box histidine kinase [K07652; EC 2.7.13.3]
  LMOSLCC2540_0301: DNA-binding response regulator [K07668]
  dnaA (LMOSLCC2540_0001): chromosomal replication initiator protein [K02313]
  LMOSLCC2540_1827: ABC transporter, ATP-binding protein [K11631]
  LMOSLCC2540_2211: ABC transporter, ATP-binding protein [K11631]
  LMOSLCC2540_1826: ABC transporter, permease protein [K11632]
  LMOSLCC2540_2212: ABC transporter, permease protein [K11632]
  virS (LMOSLCC2540_1821): sensor histidine kinase [K19081; EC 2.7.13.3]
  virR (LMOSLCC2540_1825): DNA-binding response regulator [K19082]
  dltA (LMOSLCC2540_0973): D-alanine-activating enzyme/D-alanine-D-alanyl carrier protein ligase [K03367; EC 6.1.1.13]
  dltB (LMOSLCC2540_0972): D-alanine esterification of lipoteichoic acid and wall teichoic acid [K03739]
  dltC (LMOSLCC2540_0971): D-alanyl carrier protein [K14188; EC 6.1.1.13]
  dltD (LMOSLCC2540_0970): D-alanine esterification of lipoteichoic acid and wall teichoic acid [K03740]
  mprF (LMOSLCC2540_1778): lysylphosphatidylglycerol synthetase [K14205; EC 2.3.2.3]
  LMOSLCC2540_1937: D-alanyl-D-alanine carboxypeptidase [K07260; EC 3.4.17.14]
  lisK (LMOSLCC2540_1429): two-component sensor histidine kinase [K18940; EC 2.7.13.3]
  lisR (LMOSLCC2540_1428): two component response regulator [K18941]
  LMOSLCC2540_2618: two-component sensor histidine kinase [K29154; EC 2.7.13.3]
  LMOSLCC2540_2619: DNA-binding response regulator [K29155]
  LMOSLCC2540_2406: ABC transporter, permease protein [K09813]
  LMOSLCC2540_2617: ABC transporter, permease protein [K09813]
  LMOSLCC2540_2407: ABC transporter, ATP-binding protein [K09814; EC 7.6.2.-]
  LMOSLCC2540_2616: ABC transporter, ATP-binding protein [K09814; EC 7.6.2.-]
  sfcA (LMOSLCC2540_1996): NADP-dependent malic enzyme [K00027; EC 1.1.1.38]
  agrB (LMOSLCC2540_0054): accessory gene regulator protein B [K07813]
  agrC (LMOSLCC2540_0056): accessory gene regulator protein C [K07706; EC 2.7.13.3]
  agrA (LMOSLCC2540_0057): accessory gene regulator protein A [K07707]
  LMOSLCC2540_2269: major facilitator family transporter [K08177]
  hpt (LMOSLCC2540_0835): hexose phosphate transport protein [K07784]
  degU (LMOSLCC2540_2548): DNA-binding response regulator [K07692]
  LMOSLCC2540_1021: putative two-component histidine kinase [K11617; EC 2.7.13.3]
  LMOSLCC2540_1022: DNA-binding response regulator, LuxR family [K11618]
  LMOSLCC2540_1020: hypothetical protein [K11622]
  glnA (LMOSLCC2540_1350): glutamine synthetase, type I [K01915; EC 6.3.1.2]
  LMOSLCC2540_1492: acetyl-CoA acetyltransferase [K00626; EC 2.3.1.9]
  sigL (LMOSLCC2540_2494): RNA polymerase sigma-54 factor [K03092]
  cheR (LMOSLCC2540_0695): chemotaxis protein methyltransferase [K00575; EC 2.1.1.80]
  LMOSLCC2540_0735: putative methyl-accepting chemotaxis protein [K03406]
  cheA (LMOSLCC2540_0704): chemotaxis protein [K03407; EC 2.7.13.3]
  cheY (LMOSLCC2540_0703): chemotaxis response regulator [K03413]
  cheV (LMOSLCC2540_0701): chemotaxis protein [K03415]
  LMOSLCC2540_2085: two-component sensor histidine kinase [K07718; EC 2.7.13.3]
  LMOSLCC2540_2084: two-component sensor response regulator [K07720]
  cydA (LMOSLCC2540_2771): cytochrome d ubiquinol oxidase, subunit I [K00425; EC 7.1.1.7]
  cydB (LMOSLCC2540_2770): cytochrome d ubiquinol oxidase, subunit II [K00426; EC 7.1.1.7]
  LMOSLCC2540_0938: low molecular weight phosphotyrosine protein phosphatase [K25307; EC 3.1.3.48]
  mnaA (LMOSLCC2540_2570): UDP-N-acetylglucosamine 2-epimerase [K01791; EC 5.1.3.14]

Name of this pathway: Two-component system - Listeria monocytogenes SLCC2540 (serotype 3b)
KEGG pathway lmot02020
Class: Environmental Information Processing > Signal transduction

Two-component signal transduction systems enable bacteria to sense, respond, and adapt to changes in their environment or in their intracellular state. Each two-component system consists of a sensor protein-histidine kinase (HK) and a response regulator (RR). In the prototypical two-component pathway, the sensor HK phosphorylates its own conserved His residue in response to a signal(s) in the environment. Subsequently, the phosphoryl group of HK is transferred onto a specific Asp residue on the RR. The activated RR can then effect changes in cellular physiology, often by regulating gene expression. Two-component pathways thus often enable cells to sense and respond to stimuli by inducing changes in transcription.
